Pathway: Biosynthesis of secondary metabolites - Methanolacinia petrolearia (part 1 of 2)
KEGG pathway mpi01110
Organism: Methanolacinia petrolearia (Prokaryotes > Archaea > Methanobacteriota > Methanolacinia)
Derived from the reference map by orthology, which does not show that the pathway is active here.
Class: Pathway map

Valine/isoleucine biosynthesis, pyruvate => valine / 2-oxobutanoate => isoleucine (module M00019, complete in this genome):
1. Pyruvate <=> (S)-2-Acetolactate. (S)-2-Acetolactate + CO2 <=> 2 Pyruvate (R00226, EC 2.2.1.6). Catalysed by acetolactate synthase I/II/III large subunit: Mpet_0412, Mpet_1370; acetolactate synthase I/III small subunit: Mpet_0413.
2. (S)-2-Acetolactate <=> 3-Hydroxy-3-methyl-2-oxobutanoic acid (R05071, EC 1.1.1.86). Catalysed by ketol-acid reductoisomerase: Mpet_0410.
3. 3-Hydroxy-3-methyl-2-oxobutanoic acid <=> (R)-2,3-Dihydroxy-3-methylbutanoate. (R)-2,3-Dihydroxy-3-methylbutanoate + NADP+ <=> 3-Hydroxy-3-methyl-2-oxobutanoic acid + NADPH + H+ (R04440, EC 1.1.1.86). Catalysed by ketol-acid reductoisomerase: Mpet_0410.
  Alternative to steps 2-3: (S)-2-Acetolactate => (R)-2,3-Dihydroxy-3-methylbutanoate. (R)-2,3-Dihydroxy-3-methylbutanoate + NADP+ <=> (S)-2-Acetolactate + NADPH + H+ (R04439, EC 1.1.1.86). Catalysed by ketol-acid reductoisomerase: Mpet_0410.
4. (R)-2,3-Dihydroxy-3-methylbutanoate <=> 3-Methyl-2-oxobutanoic acid. (R)-2,3-Dihydroxy-3-methylbutanoate <=> 3-Methyl-2-oxobutanoic acid + H2O (R04441, EC 4.2.1.9). Catalysed by dihydroxy-acid dehydratase: Mpet_0422.
5. 3-Methyl-2-oxobutanoic acid <=> L-Valine. L-Valine + 2-Oxoglutarate <=> 3-Methyl-2-oxobutanoic acid + L-Glutamate (R01214, EC 2.6.1.42). Catalysed by branched-chain amino acid aminotransferase: Mpet_1004.
6. New starting compound: 2-Oxobutanoate <=> (S)-2-Aceto-2-hydroxybutanoate. Pyruvate + 2-Oxobutanoate <=> (S)-2-Aceto-2-hydroxybutanoate + CO2 (R08648, EC 2.2.1.6). Catalysed by acetolactate synthase I/II/III large subunit: Mpet_0412, Mpet_1370; acetolactate synthase I/III small subunit: Mpet_0413.
7. (S)-2-Aceto-2-hydroxybutanoate <=> (R)-3-Hydroxy-3-methyl-2-oxopentanoate (R05069, EC 1.1.1.86). Catalysed by ketol-acid reductoisomerase: Mpet_0410.
8. (R)-3-Hydroxy-3-methyl-2-oxopentanoate <=> (R)-2,3-Dihydroxy-3-methylpentanoate. (R)-2,3-Dihydroxy-3-methylpentanoate + NADP+ <=> (R)-3-Hydroxy-3-methyl-2-oxopentanoate + NADPH + H+ (R05068, EC 1.1.1.86). Catalysed by ketol-acid reductoisomerase: Mpet_0410.
9. (R)-2,3-Dihydroxy-3-methylpentanoate <=> (S)-3-Methyl-2-oxopentanoic acid. (R)-2,3-Dihydroxy-3-methylpentanoate <=> (S)-3-Methyl-2-oxopentanoic acid + H2O (R05070, EC 4.2.1.9). Catalysed by dihydroxy-acid dehydratase: Mpet_0422.
10. (S)-3-Methyl-2-oxopentanoic acid <=> L-Isoleucine. L-Isoleucine + 2-Oxoglutarate <=> (S)-3-Methyl-2-oxopentanoic acid + L-Glutamate (R02199, EC 2.6.1.42). Catalysed by branched-chain amino acid aminotransferase: Mpet_1004.

Lysine biosynthesis, DAP aminotransferase pathway, aspartate => lysine (module M00527, complete in this genome):
1. L-Aspartate <=> 4-Phospho-L-aspartate. ATP + L-Aspartate <=> ADP + 4-Phospho-L-aspartate (R00480, EC 2.7.2.4). Catalysed by aspartate kinase: Mpet_2650.
2. 4-Phospho-L-aspartate <=> L-Aspartate 4-semialdehyde. L-Aspartate 4-semialdehyde + Orthophosphate + NADP+ <=> 4-Phospho-L-aspartate + NADPH + H+ (R02291, EC 1.2.1.11). Catalysed by aspartate-semialdehyde dehydrogenase: Mpet_1290.
3. L-Aspartate 4-semialdehyde <=> (2S,4S)-4-Hydroxy-2,3,4,5-tetrahydrodipicolinate. L-Aspartate 4-semialdehyde + Pyruvate <=> (2S,4S)-4-Hydroxy-2,3,4,5-tetrahydrodipicolinate + H2O (R10147, EC 4.3.3.7). Catalysed by 4-hydroxy-tetrahydrodipicolinate synthase: Mpet_1287.
4. (2S,4S)-4-Hydroxy-2,3,4,5-tetrahydrodipicolinate <=> 2,3,4,5-Tetrahydrodipicolinate. 2,3,4,5-Tetrahydrodipicolinate + NAD+ + H2O <=> (2S,4S)-4-Hydroxy-2,3,4,5-tetrahydrodipicolinate + NADH + H+ (R04198, EC 1.17.1.8). Catalysed by 4-hydroxy-tetrahydrodipicolinate reductase: Mpet_1288. Alternatively: 2,3,4,5-Tetrahydrodipicolinate + NADP+ + H2O <=> (2S,4S)-4-Hydroxy-2,3,4,5-tetrahydrodipicolinate + NADPH + H+ (R04199, EC 1.17.1.8). Catalysed by 4-hydroxy-tetrahydrodipicolinate reductase: Mpet_1288.
5. 2,3,4,5-Tetrahydrodipicolinate <=> LL-2,6-Diaminoheptanedioate. LL-2,6-Diaminoheptanedioate + 2-Oxoglutarate <=> 2,3,4,5-Tetrahydrodipicolinate + L-Glutamate + H2O (R07613, EC 2.6.1.83). Catalysed by LL-diaminopimelate aminotransferase: Mpet_0703.
6. LL-2,6-Diaminoheptanedioate <=> meso-2,6-Diaminoheptanedioate (R02735, EC 5.1.1.7). Catalysed by diaminopimelate epimerase: Mpet_1900.
7. meso-2,6-Diaminoheptanedioate <=> L-Lysine. meso-2,6-Diaminoheptanedioate <=> L-Lysine + CO2 (R00451, EC 4.1.1.20). Catalysed by diaminopimelate decarboxylase: Mpet_0704.

C5 isoprenoid biosynthesis, mevalonate pathway, archaea (module M00849, complete in this genome):
1. Acetyl-CoA <=> Acetoacetyl-CoA. 2 Acetyl-CoA <=> CoA + Acetoacetyl-CoA (R00238, EC 2.3.1.9). Catalysed by acetyl-CoA C-acetyltransferase: Mpet_0551.
2. Acetoacetyl-CoA + Acetyl-CoA <=> (S)-3-Hydroxy-3-methylglutaryl-CoA. (S)-3-Hydroxy-3-methylglutaryl-CoA + CoA <=> Acetyl-CoA + H2O + Acetoacetyl-CoA (R01978, EC 2.3.3.10). Catalysed by hydroxymethylglutaryl-CoA synthase: Mpet_0552.
3. (S)-3-Hydroxy-3-methylglutaryl-CoA <=> (R)-Mevalonate. (R)-Mevalonate + CoA + 2 NADP+ <=> (S)-3-Hydroxy-3-methylglutaryl-CoA + 2 NADPH + 2 H+ (R02082, EC 1.1.1.34). Catalysed by hydroxymethylglutaryl-CoA reductase (NADPH): Mpet_0546.
4. (R)-Mevalonate <=> (R)-5-Phosphomevalonate. ATP + (R)-Mevalonate <=> ADP + (R)-5-Phosphomevalonate (R02245, EC 2.7.1.36). Catalysed by mevalonate kinase: Mpet_0759.
5. (R)-5-Phosphomevalonate <=> trans-Anhydromevalonate 5-phosphate. (R)-5-Phosphomevalonate <=> trans-Anhydromevalonate 5-phosphate + H2O (R12894, EC 4.2.1.182). Catalysed by phosphomecalonate degydratase small subunit: Mpet_2083; phosphomecalonate degydratase large subunit: Mpet_1883.
6. trans-Anhydromevalonate 5-phosphate <=> Isopentenyl phosphate. trans-Anhydromevalonate 5-phosphate <=> Isopentenyl phosphate + CO2 (R12895, EC 4.1.1.126). Catalysed by flavin prenyltransferase: Mpet_1885; anhydromevalonate phosphate decarboxylase: Mpet_1884.
7. From the product of step 3: (R)-Mevalonate <=> (R)-Mevalonate 3-phosphate. Reaction R10779. No gene is listed for this step.
8. (R)-Mevalonate 3-phosphate <=> (R)-Mevalonate 3,5-bisphosphate. Reaction R10780. No gene is listed for this step.
9. (R)-Mevalonate 3,5-bisphosphate <=> Isopentenyl phosphate. Reaction R10781. No gene is listed for this step.
10. Isopentenyl phosphate <=> Isopentenyl diphosphate. ATP + Isopentenyl phosphate <=> ADP + Isopentenyl diphosphate (R10093, EC 2.7.4.26). Catalysed by isopentenyl phosphate kinase: Mpet_0760.
11. Isopentenyl diphosphate <=> Dimethylallyl diphosphate (R01123, EC 5.3.3.2). Catalysed by isopentenyl-diphosphate Delta-isomerase: Mpet_0761.

Tryptophan biosynthesis, chorismate => tryptophan (module M00023, complete in this genome):
1. Chorismate <=> Anthranilate. Chorismate + Ammonia <=> Anthranilate + Pyruvate + H2O (R00985, EC 4.1.3.27). Catalysed by anthranilate synthase component I: Mpet_0921; anthranilate synthase component II: Mpet_0920. Alternatively: Chorismate + L-Glutamine <=> Anthranilate + Pyruvate + L-Glutamate (R00986, EC 4.1.3.27). Catalysed by anthranilate synthase component I: Mpet_0921; anthranilate synthase component II: Mpet_0920.
2. Anthranilate <=> N-(5-Phospho-D-ribosyl)anthranilate. N-(5-Phospho-D-ribosyl)anthranilate + Diphosphate <=> Anthranilate + 5-Phospho-alpha-D-ribose 1-diphosphate (R01073, EC 2.4.2.18). Catalysed by anthranilate phosphoribosyltransferase: Mpet_0919.
3. N-(5-Phospho-D-ribosyl)anthranilate <=> 1-(2-Carboxyphenylamino)-1-deoxy-D-ribulose 5-phosphate (R03509, EC 5.3.1.24). Catalysed by phosphoribosylanthranilate isomerase: Mpet_0917, Mpet_1337.
4. 1-(2-Carboxyphenylamino)-1-deoxy-D-ribulose 5-phosphate <=> Indoleglycerol phosphate. 1-(2-Carboxyphenylamino)-1-deoxy-D-ribulose 5-phosphate <=> Indoleglycerol phosphate + CO2 + H2O (R03508, EC 4.1.1.48). Catalysed by indole-3-glycerol phosphate synthase: Mpet_0918.
5. Indoleglycerol phosphate <=> L-Tryptophan. L-Serine + Indoleglycerol phosphate <=> L-Tryptophan + D-Glyceraldehyde 3-phosphate + H2O (R02722, EC 4.2.1.20). Catalysed by tryptophan synthase alpha chain: Mpet_0915; tryptophan synthase beta chain: Mpet_0916.

Leucine biosynthesis, 2-oxoisovalerate => 2-oxoisocaproate (module M00432, complete in this genome):
1. 3-Methyl-2-oxobutanoic acid + Acetyl-CoA <=> alpha-Isopropylmalate. alpha-Isopropylmalate + CoA <=> Acetyl-CoA + 3-Methyl-2-oxobutanoic acid + H2O (R01213, EC 2.3.3.13). Catalysed by 2-isopropylmalate synthase: Mpet_1076.
2. alpha-Isopropylmalate <=> (2R,3S)-3-Isopropylmalate. alpha-Isopropylmalate <=> 2-Isopropylmaleate + H2O (R03968, EC 4.2.1.33). Catalysed by 3-isopropylmalate/(R)-2-methylmalate dehydratase large subunit: Mpet_1075; 3-isopropylmalate/(R)-2-methylmalate dehydratase small subunit: Mpet_1074. Then: (2R,3S)-3-Isopropylmalate <=> 2-Isopropylmaleate + H2O (R04001, EC 4.2.1.33). Catalysed by 3-isopropylmalate/(R)-2-methylmalate dehydratase large subunit: Mpet_1075; 3-isopropylmalate/(R)-2-methylmalate dehydratase small subunit: Mpet_1074.
3. (2R,3S)-3-Isopropylmalate => 4-Methyl-2-oxopentanoate. (2R,3S)-3-Isopropylmalate + NAD+ <=> (2S)-2-Isopropyl-3-oxosuccinate + NADH + H+ (R04426, EC 1.1.1.85). Catalysed by 3-isopropylmalate dehydrogenase: Mpet_1073. Then: 4-Methyl-2-oxopentanoate + CO2 <=> (2S)-2-Isopropyl-3-oxosuccinate (R01652). Non-enzymatic.

C10-C20 isoprenoid biosynthesis, bacteria (module M00364, complete in this genome):
1. Dimethylallyl diphosphate + Isopentenyl diphosphate <=> Geranyl diphosphate. Dimethylallyl diphosphate + Isopentenyl diphosphate <=> Diphosphate + Geranyl diphosphate (R01658, EC 2.5.1.1). Catalysed by geranylgeranyl diphosphate synthase, type I: Mpet_0763.
2. Geranyl diphosphate + Isopentenyl diphosphate <=> trans,trans-Farnesyl diphosphate. Geranyl diphosphate + Isopentenyl diphosphate <=> Diphosphate + trans,trans-Farnesyl diphosphate (R02003, EC 2.5.1.10). Catalysed by geranylgeranyl diphosphate synthase, type I: Mpet_0763.
3. trans,trans-Farnesyl diphosphate + Isopentenyl diphosphate <=> Geranylgeranyl diphosphate. trans,trans-Farnesyl diphosphate + Isopentenyl diphosphate <=> Diphosphate + Geranylgeranyl diphosphate (R02061, EC 2.5.1.29). Catalysed by geranylgeranyl diphosphate synthase, type I: Mpet_0763.

Histidine biosynthesis, PRPP => histidine (module M00026, partly present):
1. 5-Phospho-alpha-D-ribose 1-diphosphate <=> 1-(5-Phospho-D-ribosyl)-ATP. 1-(5-Phospho-D-ribosyl)-ATP + Diphosphate <=> ATP + 5-Phospho-alpha-D-ribose 1-diphosphate (R01071, EC 2.4.2.17). Catalysed by ATP phosphoribosyltransferase: Mpet_2264.
2. 1-(5-Phospho-D-ribosyl)-ATP <=> Phosphoribosyl-AMP. 1-(5-Phospho-D-ribosyl)-ATP + H2O <=> Phosphoribosyl-AMP + Diphosphate (R04035, EC 3.6.1.31). Catalysed by phosphoribosyl-ATP pyrophosphohydrolase: Mpet_2353.
3. Phosphoribosyl-AMP <=> 5-(5-Phospho-D-ribosylaminoformimino)-1-(5-phosphoribosyl)-imidazole-4-carboxamide. Phosphoribosyl-AMP + H2O <=> 5-(5-Phospho-D-ribosylaminoformimino)-1-(5-phosphoribosyl)-imidazole-4-carboxamide (R04037, EC 3.5.4.19). Catalysed by phosphoribosyl-AMP cyclohydrolase: Mpet_1816.
4. 5-(5-Phospho-D-ribosylaminoformimino)-1-(5-phosphoribosyl)-imidazole-4-carboxamide <=> N-(5'-Phospho-D-1'-ribulosylformimino)-5-amino-1-(5''-phospho-D-ribosyl)-4-imidazolecarboxamide (R04640, EC 5.3.1.16). Catalysed by phosphoribosylformimino-5-aminoimidazole carboxamide ribotide isomerase: Mpet_2263, Mpet_2360.
5. N-(5'-Phospho-D-1'-ribulosylformimino)-5-amino-1-(5''-phospho-D-ribosyl)-4-imidazolecarboxamide <=> D-erythro-1-(Imidazol-4-yl)glycerol 3-phosphate. N-(5'-Phospho-D-1'-ribulosylformimino)-5-amino-1-(5''-phospho-D-ribosyl)-4-imidazolecarboxamide + L-Glutamine <=> D-erythro-1-(Imidazol-4-yl)glycerol 3-phosphate + 1-(5'-Phosphoribosyl)-5-amino-4-imidazolecarboxamide + L-Glutamate (R04558, EC 4.3.2.10). Catalysed by imidazole glycerol-phosphate synthase subunit HisF: Mpet_2578; imidazole glycerol-phosphate synthase subunit HisH: Mpet_1586.
6. D-erythro-1-(Imidazol-4-yl)glycerol 3-phosphate <=> 3-(Imidazol-4-yl)-2-oxopropyl phosphate. D-erythro-1-(Imidazol-4-yl)glycerol 3-phosphate <=> 3-(Imidazol-4-yl)-2-oxopropyl phosphate + H2O (R03457, EC 4.2.1.19). Catalysed by imidazoleglycerol-phosphate dehydratase: Mpet_2262.
7. 3-(Imidazol-4-yl)-2-oxopropyl phosphate <=> L-Histidinol phosphate. L-Histidinol phosphate + 2-Oxoglutarate <=> 3-(Imidazol-4-yl)-2-oxopropyl phosphate + L-Glutamate (R03243, EC 2.6.1.9). Catalysed by histidinol-phosphate aminotransferase: Mpet_2385.
8. L-Histidinol phosphate <=> L-Histidinol. Reaction R03013. No gene is listed for this step.
9. L-Histidinol <=> L-Histidinal. L-Histidinol + NAD+ <=> L-Histidinal + NADH + H+ (R03012, EC 1.1.1.23). Catalysed by histidinol dehydrogenase: Mpet_2395.
10. L-Histidinal <=> L-Histidine. L-Histidinal + H2O + NAD+ <=> L-Histidine + NADH + H+ (R01163, EC 1.1.1.23). Catalysed by histidinol dehydrogenase: Mpet_2395.

Heme biosynthesis, plants and bacteria, glutamate => heme (module M00121, partly present):
1. L-Glutamate <=> L-Glutamyl-tRNA(Glu). tRNA(Glu) + L-Glutamate + ATP <=> L-Glutamyl-tRNA(Glu) + Diphosphate + AMP (R05578, EC 6.1.1.17). Catalysed by glutamyl-tRNA synthetase: Mpet_0764.
2. L-Glutamyl-tRNA(Glu) <=> (S)-4-Amino-5-oxopentanoate. L-Glutamyl-tRNA(Glu) + NADPH + H+ <=> (S)-4-Amino-5-oxopentanoate + tRNA(Glu) + NADP+ (R04109, EC 1.2.1.70). Catalysed by glutamyl-tRNA reductase: Mpet_1529.
3. (S)-4-Amino-5-oxopentanoate <=> 5-Aminolevulinate. 5-Aminolevulinate <=> (S)-4-Amino-5-oxopentanoate (R02272, EC 5.4.3.8). Catalysed by glutamate-1-semialdehyde 2,1-aminomutase: Mpet_1527.
4. 5-Aminolevulinate <=> Porphobilinogen. 2 5-Aminolevulinate <=> Porphobilinogen + 2 H2O (R00036, EC 4.2.1.24). Catalysed by porphobilinogen synthase: Mpet_1528.
5. Porphobilinogen <=> Hydroxymethylbilane. 4 Porphobilinogen + H2O <=> Hydroxymethylbilane + 4 Ammonia (R00084, EC 2.5.1.61). Catalysed by hydroxymethylbilane synthase: Mpet_1526.
6. Hydroxymethylbilane <=> Uroporphyrinogen III. Hydroxymethylbilane <=> Uroporphyrinogen III + H2O (R03165, EC 4.2.1.75). Catalysed by uroporphyrinogen-III synthase: Mpet_0390.
7. Uroporphyrinogen III <=> Coproporphyrinogen III. Reaction R03197. No gene is listed for this step.
8. Coproporphyrinogen III <=> Protoporphyrinogen IX. Reaction R03220 or R06895. No gene is listed for this step.
9. Protoporphyrinogen IX <=> Protoporphyrin. Protoporphyrinogen IX + 3 Quinone <=> Protoporphyrin + 3 Hydroquinone (R09489, EC 1.3.5.3). Catalysed by menaquinone-dependent protoporphyrinogen oxidase: Mpet_1916, Mpet_1918.
10. Protoporphyrin <=> Heme. Reaction R00310. No gene is listed for this step.

Siroheme biosynthesis, glutamyl-tRNA => siroheme (module M00846, partly present):
1. L-Glutamyl-tRNA(Glu) <=> (S)-4-Amino-5-oxopentanoate. Reaction R04109 (Mpet_1529), as in step 2 of module M00121.
2. (S)-4-Amino-5-oxopentanoate <=> 5-Aminolevulinate. Reaction R02272 (Mpet_1527), as in step 3 of module M00121.
3. 5-Aminolevulinate <=> Porphobilinogen. Reaction R00036 (Mpet_1528), as in step 4 of module M00121.
4. Porphobilinogen <=> Hydroxymethylbilane. Reaction R00084 (Mpet_1526), as in step 5 of module M00121.
5. Hydroxymethylbilane <=> Uroporphyrinogen III. Reaction R03165 (Mpet_0390), as in step 6 of module M00121.
6. Uroporphyrinogen III <=> Precorrin 2. 2 S-Adenosyl-L-methionine + Uroporphyrinogen III <=> 2 S-Adenosyl-L-homocysteine + Precorrin 2 (R03194, EC 2.1.1.107). Catalysed by uroporphyrin-III C-methyltransferase: Mpet_1525.
7. Precorrin 2 <=> Sirohydrochlorin. Precorrin 2 + NAD+ <=> Sirohydrochlorin + NADH + H+ (R03947, EC 1.3.1.76). Catalysed by precorrin-2 dehydrogenase: Mpet_1530.
8. Sirohydrochlorin <=> Siroheme. Reaction R02864. No gene is listed for this step.

Threonine biosynthesis, aspartate => homoserine => threonine (module M00018, partly present):
1. L-Aspartate <=> 4-Phospho-L-aspartate. Reaction R00480 (Mpet_2650), as in step 1 of module M00527.
2. 4-Phospho-L-aspartate <=> L-Aspartate 4-semialdehyde. Reaction R02291 (Mpet_1290), as in step 2 of module M00527.
3. L-Aspartate 4-semialdehyde <=> L-Homoserine. L-Homoserine + NAD+ <=> L-Aspartate 4-semialdehyde + NADH + H+ (R01773, EC 1.1.1.3). Catalysed by homoserine dehydrogenase: Mpet_1242. Alternatively: L-Homoserine + NADP+ <=> L-Aspartate 4-semialdehyde + NADPH + H+ (R01775, EC 1.1.1.3). Catalysed by homoserine dehydrogenase: Mpet_1242.
4. L-Homoserine <=> O-Phospho-L-homoserine. Reaction R01771. No gene is listed for this step.
5. O-Phospho-L-homoserine <=> L-Threonine. O-Phospho-L-homoserine + H2O <=> L-Threonine + Orthophosphate (R01466, EC 4.2.3.1). Catalysed by threonine synthase: Mpet_2678.

Ornithine-ammonia cycle (module M00978, partly present):
1. Ammonia <=> L-Glutamine. ATP + L-Glutamate + Ammonia <=> ADP + Orthophosphate + L-Glutamine (R00253, EC 6.3.1.2). Catalysed by glutamine synthetase: Mpet_1254.
2. L-Glutamine <=> Carbamoyl phosphate. 2 ATP + L-Glutamine + HCO3- + H2O <=> 2 ADP + Orthophosphate + L-Glutamate + Carbamoyl phosphate (R00575, EC 6.3.5.5). Catalysed by carbamoyl-phosphate synthase large subunit: Mpet_1517; carbamoyl-phosphate synthase small subunit: Mpet_1518.
3. Carbamoyl phosphate <=> L-Citrulline. Carbamoyl phosphate + L-Ornithine <=> Orthophosphate + L-Citrulline (R01398, EC 2.1.3.3). Catalysed by ornithine carbamoyltransferase: Mpet_0186, Mpet_1315.
4. L-Citrulline <=> N-(L-Arginino)succinate. ATP + L-Citrulline + L-Aspartate <=> AMP + Diphosphate + N-(L-Arginino)succinate (R01954, EC 6.3.4.5). Catalysed by argininosuccinate synthase: Mpet_1325.
5. N-(L-Arginino)succinate <=> L-Arginine. N-(L-Arginino)succinate <=> Fumarate + L-Arginine (R01086, EC 4.3.2.1). Catalysed by argininosuccinate lyase: Mpet_2287.
6. L-Arginine <=> CO2 + Ammonia. Reaction R13308. No gene is listed for this step.

Phenylalanine biosynthesis, chorismate => phenylpyruvate => phenylalanine (module M00024, partly present):
1. Chorismate <=> Prephenate (R01715, EC 5.4.99.5). Catalysed by chorismate mutase: Mpet_2611.
2. Prephenate <=> Phenylpyruvate. Prephenate <=> Phenylpyruvate + H2O + CO2 (R01373, EC 4.2.1.51). Catalysed by prephenate dehydratase: Mpet_2702.
3. Phenylpyruvate <=> L-Phenylalanine. L-Phenylalanine + 2-Oxoglutarate <=> Phenylpyruvate + L-Glutamate (R00694, EC 2.6.1.1, 2.6.1.9). Catalysed by aspartate aminotransferase: Mpet_0318, Mpet_1328; histidinol-phosphate aminotransferase: Mpet_2385.

Further reactions:
  D-Ribulose 1,5-bisphosphate <=> 2-Phosphoglycolate + 3-Phospho-D-glycerate. D-Ribulose 1,5-bisphosphate + Oxygen <=> 3-Phospho-D-glycerate + 2-Phosphoglycolate (R03140, EC 4.1.1.39). Catalysed by ribulose-bisphosphate carboxylase large chain: Mpet_1902.
  2-Phosphoglycolate <=> Glycolate. 2-Phosphoglycolate + H2O <=> Glycolate + Orthophosphate (R01334, EC 3.1.3.18). Catalysed by phosphoglycolate phosphatase: Mpet_1371; phosphoglycolate phosphatase: Mpet_0707.
  Glyoxylate + L-Glutamate <=> 2-Oxoglutarate + Glycine. Glycine + 2-Oxoglutarate <=> Glyoxylate + L-Glutamate (R00372, EC 2.6.1.-). Catalysed by 2-aminoadipate transaminase: Mpet_0532, Mpet_1714.
  Glycine <=> L-Serine. 5,10-Methylenetetrahydrofolate + Glycine + H2O <=> Tetrahydrofolate + L-Serine (R00945, EC 2.1.2.1). Catalysed by glycine hydroxymethyltransferase: Mpet_0723.
  Glycine <=> Ammonia. Glycine + Tetrahydrofolate + NAD+ <=> 5,10-Methylenetetrahydrofolate + Ammonia + CO2 + NADH + H+ (R01221, EC 1.4.1.27). Catalysed by dihydrolipoyl dehydrogenase: Mpet_2599.
  D-Ribulose 5-phosphate <=> L-3,4-Dihydroxybutan-2-one 4-phosphate. D-Ribulose 5-phosphate <=> L-3,4-Dihydroxybutan-2-one 4-phosphate + Formate (R07281, EC 4.1.99.12). Catalysed by 3,4-dihydroxy 2-butanone 4-phosphate synthase: Mpet_0555.
  5-Amino-6-(1-D-ribitylamino)uracil + L-3,4-Dihydroxybutan-2-one 4-phosphate <=> 6,7-Dimethyl-8-(D-ribityl)lumazine. 5-Amino-6-(1-D-ribitylamino)uracil + L-3,4-Dihydroxybutan-2-one 4-phosphate <=> 6,7-Dimethyl-8-(D-ribityl)lumazine + 2 H2O + Orthophosphate (R04457, EC 2.5.1.78). Catalysed by 6,7-dimethyl-8-ribityllumazine synthase: Mpet_0319.
  6,7-Dimethyl-8-(D-ribityl)lumazine <=> Riboflavin. 2 6,7-Dimethyl-8-(D-ribityl)lumazine <=> Riboflavin + 5-Amino-6-(1-D-ribitylamino)uracil (R00066, EC 2.5.1.9). Catalysed by riboflavin synthase: Mpet_0320.
  FMN <=> FAD. ATP + FMN <=> Diphosphate + FAD (R00161, EC 2.7.7.2). Catalysed by FAD synthetase: Mpet_0560.
  4-Hydroxy-3-polyprenylbenzoate <=> 2-Polyprenylphenol. 2-Polyprenylphenol + CO2 <=> 4-Hydroxy-3-polyprenylbenzoate (R04985, EC 4.1.1.98). Catalysed by flavin prenyltransferase: Mpet_1885.
  D-Fructose 6-phosphate <=> D-Mannose 6-phosphate. D-Mannose 6-phosphate <=> D-Fructose 6-phosphate (R00772, EC 5.3.1.8). Catalysed by mannose-1-phosphate guanylyltransferase / mannose-6-phosphate isomerase: Mpet_0839.
  D-Mannose 6-phosphate <=> D-Mannose 1-phosphate (R01818, EC 5.4.2.8). Catalysed by phosphomannomutase / phosphoglucomutase: Mpet_1868.
  D-Mannose 1-phosphate <=> GDP-mannose. GTP + D-Mannose 1-phosphate <=> Diphosphate + GDP-mannose (R00885, EC 2.7.7.13). Catalysed by mannose-1-phosphate guanylyltransferase: Mpet_1827; mannose-1-phosphate guanylyltransferase / mannose-6-phosphate isomerase: Mpet_0839.
  Indoleglycerol phosphate <=> Indole. Indoleglycerol phosphate <=> Indole + D-Glyceraldehyde 3-phosphate (R02340, EC 4.2.1.20). Catalysed by tryptophan synthase alpha chain: Mpet_0915; tryptophan synthase beta chain: Mpet_0916.
  L-Methionine <=> S-Adenosyl-L-methionine. Orthophosphate + Diphosphate + S-Adenosyl-L-methionine <=> ATP + L-Methionine + H2O (R00177, EC 2.5.1.6). Catalysed by S-adenosylmethionine synthetase: Mpet_2265.
  3-Dehydroquinate <=> 3-Dehydroshikimate. 3-Dehydroquinate <=> 3-Dehydroshikimate + H2O (R03084, EC 4.2.1.10). Catalysed by 3-dehydroquinate dehydratase I: Mpet_1670.
  Shikimate 3-phosphate <=> 5-O-(1-Carboxyvinyl)-3-phosphoshikimate. Phosphoenolpyruvate + Shikimate 3-phosphate <=> Orthophosphate + 5-O-(1-Carboxyvinyl)-3-phosphoshikimate (R03460, EC 2.5.1.19). Catalysed by 3-phosphoshikimate 1-carboxyvinyltransferase: Mpet_2701.
  5-O-(1-Carboxyvinyl)-3-phosphoshikimate <=> Chorismate. 5-O-(1-Carboxyvinyl)-3-phosphoshikimate <=> Chorismate + Orthophosphate (R01714, EC 4.2.3.5). Catalysed by chorismate synthase: Mpet_2699.
  (S)-Malate <=> Oxaloacetate. (S)-Malate + NAD+ <=> Oxaloacetate + NADH + H+ (R00342, EC 1.1.1.37). Catalysed by malate dehydrogenase: Mpet_0162, Mpet_1928.
  2-Dehydropantoate <=> (R)-Pantoate. (R)-Pantoate + NADP+ <=> 2-Dehydropantoate + NADPH + H+ (R02472, EC 1.1.1.169). Catalysed by 2-dehydropantoate 2-reductase: Mpet_1923.
  L-Aspartate <=> beta-Alanine. L-Aspartate <=> beta-Alanine + CO2 (R00489, EC 4.1.1.11, 4.1.1.15). Catalysed by glutamate decarboxylase: Mpet_2428; tyrosine decarboxylase / aspartate 1-decarboxylase: Mpet_0341.
  L-Arogenate <=> L-Phenylalanine. L-Arogenate <=> L-Phenylalanine + H2O + CO2 (R00691, EC 4.2.1.51). Catalysed by prephenate dehydratase: Mpet_2702.
  trans,trans-Farnesyl diphosphate <=> di-trans,poly-cis-Undecaprenyl diphosphate. trans,trans-Farnesyl diphosphate + 8 Isopentenyl diphosphate <=> di-trans,poly-cis-Undecaprenyl diphosphate + 8 Diphosphate (R06447, EC 2.5.1.31). Catalysed by undecaprenyl diphosphate synthase: Mpet_0735.
  Acetate <=> Acetyl-CoA. ATP + Acetate + CoA <=> AMP + Diphosphate + Acetyl-CoA (R00235, EC 6.2.1.1). Catalysed by acetyl-CoA synthetase: Mpet_1079, Mpet_1080, Mpet_2627.
  L-Aspartate <=> Oxaloacetate. L-Aspartate + 2-Oxoglutarate <=> Oxaloacetate + L-Glutamate (R00355, EC 2.6.1.1). Catalysed by aspartate aminotransferase: Mpet_0318, Mpet_1328.
  Glycerone phosphate <=> sn-Glycerol 1-phosphate. sn-Glycerol 1-phosphate + NAD+ <=> Glycerone phosphate + NADH + H+ (R05679, EC 1.1.1.261). Catalysed by glycerol-1-phosphate dehydrogenase [NAD(P)+]: Mpet_1786.
